One subsystem of AGORA2 Clostridium botulinum B str Eklund 17B, a genome-scale metabolic model of Clostridium botulinum B str Eklund 17B, version 2.01: 10 reactions and 15 genes.

1. Alanine glyoxylate aminotransferase (irreversible), EC 2.6.1.44
   L-alanine + glyoxylate -> Glycine + Pyruvate  (cytosol)
   Genes: unknown gene and CB17B_RS16495

2. Alanine Racemase, EC 5.1.1.1
   L-alanine <-> D-alanine  (cytosol)
   Genes: 508765.6.1505.peg

3. D-alanine--D-alanine ligase (EC 6.3.2.4)
   2 D-alanine + ATP -> ADP + D-Alanyl-D-alanine + proton + hydrogenphosphate  (cytosol)

4. Argininosuccinate Lyase, EC 4.3.2.1
   N(omega)-(L-Arginino)succinate <-> L-arginine + Fumarate  (cytosol)
   Genes: 508765.6.1223_25.peg or 508765.6.3023_26.peg

5. Argininosuccinate Synthase, EC 6.3.4.5
   L-aspartate + ATP + L-citrulline -> AMP + N(omega)-(L-Arginino)succinate + proton + Diphosphate  (cytosol)
   Genes: 508765.6.3022_23.peg

6. Asparagine Synthase (Glutamine-Hydrolysing), EC 6.3.5.4
   L-aspartate + ATP + L-glutamine + Water -> AMP + L-asparagine + L-glutamate + proton + Diphosphate  (cytosol)
   Genes: 508765.6.1328_11.peg or 508765.6.2459_14.peg

7. L-Asparagine Amidohydrolase / Cyanoamino Acid Metabolism / Nitrogen Metabolism Ec:3.5.1.1 Ec:3.5.1.38
   L-asparagine + Water -> L-aspartate + Ammonium  (cytosol)
   Genes: 508765.6.1138_15.peg

8. asparagine synthetase, EC 6.3.1.1
   L-aspartate + ATP + Ammonium -> AMP + L-asparagine + proton + Diphosphate  (cytosol)
   Genes: 508765.6.2482.peg

9. L Aspartate ammonia ligase ADP forming, irreversible
   L-aspartate + ATP + Ammonium -> ADP + L-asparagine + proton + hydrogenphosphate  (cytosol)
   Genes: WP_012425841.1

10. Aspartate Transaminase, EC 2.6.1.1
   2-Oxoglutarate + L-aspartate <-> L-glutamate + Oxaloacetate  (cytosol)
   Genes: 508765.6.1506.peg or 508765.6.2886.peg or 508765.6.3197.peg or 508765.6.727.peg or 508765.6.939.peg

Genes: CB17B_RS16495, 508765.6.1505.peg, 508765.6.1223_25.peg, 508765.6.3023_26.peg, 508765.6.3022_23.peg, 508765.6.1328_11.peg, 508765.6.2459_14.peg, 508765.6.2482.peg, WP_012425841.1, 508765.6.1506.peg, 508765.6.2886.peg, 508765.6.3197.peg, 508765.6.727.peg, 508765.6.939.peg, 508765.6.1138_15.peg

Subsystem: Alanine and aspartate metabolism